Fructose and mannose metabolism - Elizabethkingia anophelis JM-87
KEGG pathway een00051
Organism: Elizabethkingia anophelis JM-87 (Prokaryotes > Bacteria > Bacteroidota > Elizabethkingia)
Derived from the reference map by orthology, which does not show that the pathway is active here.
Class: Metabolism > Carbohydrate metabolism

GDP-Man biosynthesis, Fru-6P => GDP-Man (module M01000, complete in this genome):
(1) D-Fructose 6-phosphate <=> D-Mannose 6-phosphate. D-Mannose 6-phosphate <=> D-Fructose 6-phosphate (R00772, EC 5.3.1.8). Catalysed by mannose-6-phosphate isomerase: BBD30_04615.
(2) D-Mannose 6-phosphate <=> D-Mannose 1-phosphate (R01818, EC 5.4.2.8). Catalysed by phosphomannomutase: BBD30_06595.
(3) D-Mannose 1-phosphate => GDP-mannose. GTP + D-Mannose 1-phosphate <=> Diphosphate + GDP-mannose (R00885, EC 2.7.7.13). Catalysed by mannose-1-phosphate guanylyltransferase: BBD30_06030.

Further reactions:
D-Fructose => D-Fructose 6-phosphate. ATP + D-Fructose <=> ADP + D-Fructose 6-phosphate (R00760, EC 2.7.1.4). Catalysed by fructokinase: BBD30_05735.
D-Fructose 6-phosphate => D-Fructose 1,6-bisphosphate. ATP + D-Fructose 6-phosphate <=> ADP + D-Fructose 1,6-bisphosphate (R00756, EC 2.7.1.11). Catalysed by 6-phosphofructokinase 1: BBD30_03680.
D-Fructose 1,6-bisphosphate => D-Fructose 6-phosphate. D-Fructose 1,6-bisphosphate + H2O <=> D-Fructose 6-phosphate + Orthophosphate (R00762, EC 3.1.3.11). Catalysed by fructose-1,6-bisphosphatase I: BBD30_11030.
D-Fructose 1,6-bisphosphate <=> D-Glyceraldehyde 3-phosphate. D-Fructose 1,6-bisphosphate <=> Glycerone phosphate + D-Glyceraldehyde 3-phosphate (R01068, EC 4.1.2.13). Catalysed by fructose-bisphosphate aldolase, class II: BBD30_07180.
D-Glyceraldehyde 3-phosphate <=> Glycerone phosphate (R01015, EC 5.3.1.1). Catalysed by triosephosphate isomerase (TIM): BBD30_00620.
D-Fructose 1-phosphate <=> Glycerone phosphate + D-Glyceraldehyde (R02568, EC 4.1.2.13). Catalysed by fructose-bisphosphate aldolase, class II: BBD30_07180.
2,4-Diketo-3-deoxy-L-fuconate => (S)-Lactate. 2,4-Diketo-3-deoxy-L-fuconate + H2O <=> (S)-Lactate + Pyruvate (R10691, EC 3.7.1.26). Catalysed by 2,4-didehydro-3-deoxy-L-rhamnonate hydrolase: BBD30_08745.
D-Allose 6-phosphate <=> D-Allulose 6-phosphate (R09030, EC 5.3.1.6). Catalysed by ribose 5-phosphate isomerase B: BBD30_06705.
L-Fucono-1,5-lactone => L-Fuconate. L-Fucono-1,5-lactone + H2O <=> L-Fuconate (R10689, EC 3.1.1.120). Catalysed by L-fucono-1,5-lactonase: BBD30_08755.
beta-L-Fucopyranose => L-Fucono-1,5-lactone. beta-L-Fucopyranose + NADP+ <=> L-Fucono-1,5-lactone + NADPH + H+ (R13105, EC 1.1.1.435). Catalysed by L-fucose dehydrogenase: BBD30_08760.
Mannitol <=> D-Fructose. Mannitol + NAD+ <=> D-Fructose + NADH + H+ (R00868, EC 1.1.1.67). Catalysed by mannitol 2-dehydrogenase: BBD30_05720.

Modules complete in this genome:
GDP-Man biosynthesis, Fru-6P => GDP-Man (M01000)
